Pathway: Biosynthesis of cofactors - Bacteroides faecium
KEGG pathway bfc01240
Organism: Bacteroides faecium (Prokaryotes > Bacteria > Bacteroidota > Bacteroides)
Projected from a reference pathway through KEGG orthologs, so not all of it need apply to this organism.
Class: Pathway map

[Riboflavin biosynthesis, plants and bacteria, GTP => riboflavin/FMN/FAD (module M00125, complete in this genome)]
(1) GTP => 2,5-Diamino-6-(5-phospho-D-ribosylamino)pyrimidin-4(3H)-one. GTP + 4 H2O <=> Formate + 2,5-Diamino-6-(5-phospho-D-ribosylamino)pyrimidin-4(3H)-one + 2 Orthophosphate (R00425, EC 3.5.4.25). Catalysed by 3,4-dihydroxy 2-butanone 4-phosphate synthase / GTP cyclohydrolase II: BacF7301_01110.
(2) 2,5-Diamino-6-(5-phospho-D-ribosylamino)pyrimidin-4(3H)-one => 5-Amino-6-(5'-phosphoribosylamino)uracil. 2,5-Diamino-6-(5-phospho-D-ribosylamino)pyrimidin-4(3H)-one + H2O <=> 5-Amino-6-(5'-phosphoribosylamino)uracil + Ammonia (R03459, EC 3.5.4.26). Catalysed by diaminohydroxyphosphoribosylaminopyrimidine deaminase / 5-amino-6-(5-phosphoribosylamino)uracil reductase: ribD (BacF7301_08130).
(3) 5-Amino-6-(5'-phosphoribosylamino)uracil => 5-Amino-6-(5'-phospho-D-ribitylamino)uracil. 5-Amino-6-(5'-phospho-D-ribitylamino)uracil + NADP+ <=> 5-Amino-6-(5'-phosphoribosylamino)uracil + NADPH + H+ (R03458, EC 1.1.1.193). Catalysed by diaminohydroxyphosphoribosylaminopyrimidine deaminase / 5-amino-6-(5-phosphoribosylamino)uracil reductase: ribD.
(4) 5-Amino-6-(5'-phospho-D-ribitylamino)uracil => 5-Amino-6-(1-D-ribitylamino)uracil. 5-Amino-6-(5'-phospho-D-ribitylamino)uracil + H2O <=> 5-Amino-6-(1-D-ribitylamino)uracil + Orthophosphate (R07280, EC 3.1.3.104). Catalysed by 5-amino-6-(5-phospho-D-ribitylamino)uracil phosphatase: BacF7301_17860.
(5) New starting compound: D-Ribulose 5-phosphate => L-3,4-Dihydroxybutan-2-one 4-phosphate. D-Ribulose 5-phosphate <=> L-3,4-Dihydroxybutan-2-one 4-phosphate + Formate (R07281, EC 4.1.99.12). Catalysed by 3,4-dihydroxy 2-butanone 4-phosphate synthase / GTP cyclohydrolase II: BacF7301_01110.
(6) 5-Amino-6-(1-D-ribitylamino)uracil + L-3,4-Dihydroxybutan-2-one 4-phosphate => 6,7-Dimethyl-8-(D-ribityl)lumazine. 5-Amino-6-(1-D-ribitylamino)uracil + L-3,4-Dihydroxybutan-2-one 4-phosphate <=> 6,7-Dimethyl-8-(D-ribityl)lumazine + 2 H2O + Orthophosphate (R04457, EC 2.5.1.78). Catalysed by 6,7-dimethyl-8-ribityllumazine synthase: BacF7301_11080.
(7) 6,7-Dimethyl-8-(D-ribityl)lumazine => Riboflavin. 2 6,7-Dimethyl-8-(D-ribityl)lumazine <=> Riboflavin + 5-Amino-6-(1-D-ribitylamino)uracil (R00066, EC 2.5.1.9). Catalysed by riboflavin synthase: BacF7301_21220.
(8) Riboflavin => FMN. ATP + Riboflavin <=> ADP + FMN (R00549, EC 2.7.1.26). Catalysed by riboflavin kinase / FMN adenylyltransferase: BacF7301_01650.
(9) FMN => FAD. ATP + FMN <=> Diphosphate + FAD (R00161, EC 2.7.7.2). Catalysed by riboflavin kinase / FMN adenylyltransferase: BacF7301_01650.

[De novo pyrimidine biosynthesis, glutamine (+ PRPP) => UMP (module M00051, complete in this genome)]
(1) L-Glutamine => Carbamoyl phosphate. 2 ATP + L-Glutamine + HCO3- + H2O <=> 2 ADP + Orthophosphate + L-Glutamate + Carbamoyl phosphate (R00575, EC 6.3.5.5). Catalysed by carbamoyl-phosphate synthase large subunit: carB (BacF7301_08590), BacF7301_13835, carB (BacF7301_20350); carbamoyl-phosphate synthase small subunit: carA (BacF7301_20355).
(2) Carbamoyl phosphate => N-Carbamoyl-L-aspartate. Carbamoyl phosphate + L-Aspartate <=> Orthophosphate + N-Carbamoyl-L-aspartate (R01397, EC 2.1.3.2). Catalysed by aspartate carbamoyltransferase catalytic subunit: pyrB (BacF7301_19095); aspartate carbamoyltransferase regulatory subunit: BacF7301_19100.
(3) N-Carbamoyl-L-aspartate => (S)-Dihydroorotate. (S)-Dihydroorotate + H2O <=> N-Carbamoyl-L-aspartate (R01993, EC 3.5.2.3). Catalysed by dihydroorotase: BacF7301_15090.
(4) (S)-Dihydroorotate => Orotate. (S)-Dihydroorotate + Fumarate <=> Orotate + Succinate (R01867, EC 1.3.98.1). Catalysed by dihydroorotate dehydrogenase (fumarate): BacF7301_21290. Alternatively: (S)-Dihydroorotate + Quinone <=> Orotate + Hydroquinone (R01868, EC 1.3.5.2). Catalysed by dihydroorotate dehydrogenase: BacF7301_17485. Alternatively: (S)-Dihydroorotate + NAD+ <=> Orotate + H+ + NADH (R01869, EC 1.3.1.14). Catalysed by dihydroorotate dehydrogenase electron transfer subunit: BacF7301_18220; dihydroorotate dehydrogenase (NAD+) catalytic subunit: BacF7301_18215.
(5) Orotate + 5-Phospho-alpha-D-ribose 1-diphosphate => Orotidine 5'-phosphate. Orotidine 5'-phosphate + Diphosphate <=> Orotate + 5-Phospho-alpha-D-ribose 1-diphosphate (R01870, EC 2.4.2.10). Catalysed by orotate phosphoribosyltransferase: BacF7301_08145.
(6) Orotidine 5'-phosphate => UMP. Orotidine 5'-phosphate <=> UMP + CO2 (R00965, EC 4.1.1.23). Catalysed by orotidine-5'-phosphate decarboxylase: pyrF (BacF7301_10850).

[Tetrahydrofolate biosynthesis, GTP => THF (module M00126, complete in this genome)]
(1) GTP => Formamidopyrimidine nucleoside triphosphate. GTP + H2O <=> Formamidopyrimidine nucleoside triphosphate (R00428, EC 3.5.4.16). Catalysed by GTP cyclohydrolase IA: folE (BacF7301_09355).
(2) Formamidopyrimidine nucleoside triphosphate => 2,5-Diaminopyrimidine nucleoside triphosphate. Formamidopyrimidine nucleoside triphosphate + H2O <=> 2,5-Diaminopyrimidine nucleoside triphosphate + Formate (R05046, EC 3.5.4.16). Catalysed by GTP cyclohydrolase IA: folE.
(3) 2,5-Diaminopyrimidine nucleoside triphosphate <=> 2,5-Diamino-6-(5'-triphosphoryl-3',4'-trihydroxy-2'-oxopentyl)-amino-4-oxopyrimidine (R05048, EC 3.5.4.16). Catalysed by GTP cyclohydrolase IA: folE.
(4) 2,5-Diamino-6-(5'-triphosphoryl-3',4'-trihydroxy-2'-oxopentyl)-amino-4-oxopyrimidine => 7,8-Dihydroneopterin 3'-triphosphate. 7,8-Dihydroneopterin 3'-triphosphate + H2O <=> 2,5-Diamino-6-(5'-triphosphoryl-3',4'-trihydroxy-2'-oxopentyl)-amino-4-oxopyrimidine (R04639, EC 3.5.4.16). Catalysed by GTP cyclohydrolase IA: folE.
(5) 7,8-Dihydroneopterin 3'-triphosphate => Dihydroneopterin phosphate. Reaction R04638. No gene is listed for this step.
(6) Dihydroneopterin phosphate => 7,8-Dihydroneopterin. Reaction R04621. No gene is listed for this step.
- Alternative to steps 5-6: 7,8-Dihydroneopterin 3'-triphosphate => 7,8-Dihydroneopterin. 7,8-Dihydroneopterin 3'-triphosphate + 3 H2O <=> 7,8-Dihydroneopterin + 3 Orthophosphate (R04620, EC 3.1.3.1). Catalysed by alkaline phosphatase: BacF7301_08020, BacF7301_09435.
(7) 7,8-Dihydroneopterin => 6-(Hydroxymethyl)-7,8-dihydropterin. 7,8-Dihydroneopterin <=> Glycolaldehyde + 6-(Hydroxymethyl)-7,8-dihydropterin (R03504, EC 4.1.2.25). Catalysed by 7,8-dihydroneopterin aldolase/epimerase/oxygenase: folB (BacF7301_00030).
(8) 6-(Hydroxymethyl)-7,8-dihydropterin => 6-Hydroxymethyl-7,8-dihydropterin diphosphate. ATP + 6-(Hydroxymethyl)-7,8-dihydropterin <=> AMP + 6-Hydroxymethyl-7,8-dihydropterin diphosphate (R03503, EC 2.7.6.3). Catalysed by 2-amino-4-hydroxy-6-hydroxymethyldihydropteridine diphosphokinase: folK (BacF7301_05155), BacF7301_18865.
(9) From the product of step 7: 6-(Hydroxymethyl)-7,8-dihydropterin => Dihydropteroate. 6-(Hydroxymethyl)-7,8-dihydropterin + 4-Aminobenzoate <=> Dihydropteroate + H2O (R03066, EC 2.5.1.15). Catalysed by dihydropteroate synthase: folP (BacF7301_07830).
(10) From the product of step 8: 6-Hydroxymethyl-7,8-dihydropterin diphosphate => Dihydropteroate. 6-Hydroxymethyl-7,8-dihydropterin diphosphate + 4-Aminobenzoate <=> Diphosphate + Dihydropteroate (R03067, EC 2.5.1.15). Catalysed by dihydropteroate synthase: folP.
(11) Dihydropteroate => Dihydrofolate. ATP + Dihydropteroate + L-Glutamate <=> ADP + Orthophosphate + Dihydrofolate (R02237, EC 6.3.2.12, 6.3.2.17). Catalysed by dihydrofolate synthase / folylpolyglutamate synthase: BacF7301_21300.
(12) Dihydrofolate <=> Tetrahydrofolate. Tetrahydrofolate + NAD+ <=> Dihydrofolate + NADH + H+ (R00936, EC 1.5.1.3). Catalysed by dihydrofolate reductase: BacF7301_25265. Alternatively: Tetrahydrofolate + NADP+ <=> Dihydrofolate + NADPH + H+ (R00939, EC 1.5.1.3). Catalysed by dihydrofolate reductase: BacF7301_25265.

[Pyrimidine ribonucleotide biosynthesis, UMP => UDP/UTP,CDP/CTP (module M00052, complete in this genome)]
(1) UMP <=> UDP. ATP + UMP <=> ADP + UDP (R00158, EC 2.7.4.22). Catalysed by uridylate kinase: BacF7301_00495.
(2) UDP <=> UTP. ATP + UDP <=> ADP + UTP (R00156, EC 2.7.4.6). Catalysed by nucleoside-diphosphate kinase: ndk (BacF7301_09325).
(3) UTP => CTP. ATP + UTP + Ammonia <=> ADP + Orthophosphate + CTP (R00571, EC 6.3.4.2). Catalysed by CTP synthase: BacF7301_20040. Alternatively: ATP + UTP + L-Glutamine + H2O <=> ADP + Orthophosphate + CTP + L-Glutamate (R00573, EC 6.3.4.2). Catalysed by CTP synthase: BacF7301_20040.
(4) CTP <=> CDP. ATP + CDP <=> ADP + CTP (R00570, EC 2.7.4.6). Catalysed by nucleoside-diphosphate kinase: ndk.

[NAD biosynthesis, aspartate => quinolinate => NAD (module M00115, complete in this genome)]
(1) L-Aspartate => Iminoaspartate. L-Aspartate + Oxygen <=> Iminoaspartate + Hydrogen peroxide (R00481, EC 1.4.3.16). Catalysed by L-aspartate oxidase: nadB (BacF7301_05015).
(2) Iminoaspartate => Quinolinate. Quinolinate + 2 H2O + Orthophosphate <=> Iminoaspartate + Glycerone phosphate (R04292, EC 2.5.1.72). Catalysed by quinolinate synthase: nadA (BacF7301_04770).
(3) Quinolinate => Nicotinate D-ribonucleotide. Nicotinate D-ribonucleotide + Diphosphate + CO2 <=> Quinolinate + 5-Phospho-alpha-D-ribose 1-diphosphate (R03348, EC 2.4.2.19). Catalysed by nicotinate-nucleotide pyrophosphorylase (carboxylating): nadC (BacF7301_22795).
(4) Nicotinate D-ribonucleotide => Deamino-NAD+. ATP + Nicotinate D-ribonucleotide <=> Diphosphate + Deamino-NAD+ (R03005, EC 2.7.7.18). Catalysed by nicotinate-nucleotide adenylyltransferase: BacF7301_25140.
(5) Deamino-NAD+ => NAD+. ATP + Deamino-NAD+ + L-Glutamine + H2O <=> AMP + Diphosphate + NAD+ + L-Glutamate (R00257, EC 6.3.5.1). Catalysed by NAD+ synthase (glutamine-hydrolysing): BacF7301_14940.

[Pantothenate biosynthesis, valine/L-aspartate => pantothenate (module M00119, complete in this genome)]
(1) L-Valine <=> 3-Methyl-2-oxobutanoic acid. L-Valine + 2-Oxoglutarate <=> 3-Methyl-2-oxobutanoic acid + L-Glutamate (R01214, EC 2.6.1.42). Catalysed by branched-chain amino acid aminotransferase: BacF7301_08790.
(2) 3-Methyl-2-oxobutanoic acid => 2-Dehydropantoate. 5,10-Methylenetetrahydrofolate + 3-Methyl-2-oxobutanoic acid + H2O <=> Tetrahydrofolate + 2-Dehydropantoate (R01226, EC 2.1.2.11). Catalysed by 3-methyl-2-oxobutanoate hydroxymethyltransferase: panB (BacF7301_19335).
(3) 2-Dehydropantoate => (R)-Pantoate. (R)-Pantoate + NADP+ <=> 2-Dehydropantoate + NADPH + H+ (R02472, EC 1.1.1.169). Catalysed by 2-dehydropantoate 2-reductase: BacF7301_04685.
(4) New starting compound: L-Aspartate => beta-Alanine. L-Aspartate <=> beta-Alanine + CO2 (R00489, EC 4.1.1.11). Catalysed by aspartate 1-decarboxylase: BacF7301_11215.
(5) (R)-Pantoate + beta-Alanine => Pantothenate. ATP + (R)-Pantoate + beta-Alanine <=> AMP + Diphosphate + Pantothenate (R02473, EC 6.3.2.1). Catalysed by pantoate--beta-alanine ligase: BacF7301_11210.

[Coenzyme A biosynthesis, pantothenate => CoA (module M00120, complete in this genome)]
(1) Pantothenate => D-4'-Phosphopantothenate. ATP + Pantothenate <=> ADP + D-4'-Phosphopantothenate (R03018, EC 2.7.1.33). Catalysed by type III pantothenate kinase: BacF7301_11650.
(2) D-4'-Phosphopantothenate => (R)-4'-Phosphopantothenoyl-L-cysteine. CTP + D-4'-Phosphopantothenate + L-Cysteine <=> CMP + Diphosphate + (R)-4'-Phosphopantothenoyl-L-cysteine (R04231, EC 6.3.2.5). Catalysed by phosphopantothenoylcysteine decarboxylase / phosphopantothenate---cysteine ligase: coaBC (BacF7301_21455).
(3) (R)-4'-Phosphopantothenoyl-L-cysteine => Pantetheine 4'-phosphate. (R)-4'-Phosphopantothenoyl-L-cysteine <=> Pantetheine 4'-phosphate + CO2 (R03269, EC 4.1.1.36). Catalysed by phosphopantothenoylcysteine decarboxylase / phosphopantothenate---cysteine ligase: coaBC.
(4) Pantetheine 4'-phosphate => Dephospho-CoA. ATP + Pantetheine 4'-phosphate <=> Diphosphate + Dephospho-CoA (R03035, EC 2.7.7.3). Catalysed by pantetheine-phosphate adenylyltransferase: coaD (BacF7301_03940).
(5) Dephospho-CoA => CoA. ATP + Dephospho-CoA <=> ADP + CoA (R00130, EC 2.7.1.24). Catalysed by dephospho-CoA kinase: BacF7301_13225.

[Biotin biosynthesis, pimeloyl-ACP/CoA => biotin (module M00123, complete in this genome)]
(1) Pimeloyl-[acyl-carrier protein] => 8-Amino-7-oxononanoate. Pimeloyl-[acyl-carrier protein] + L-Alanine <=> 8-Amino-7-oxononanoate + Acyl-carrier protein + CO2 (R10124, EC 2.3.1.47). Catalysed by 8-amino-7-oxononanoate synthase: BacF7301_18325, BacF7301_22055.
(2) New starting compound: Pimeloyl-CoA => 8-Amino-7-oxononanoate. Pimeloyl-CoA + L-Alanine <=> 8-Amino-7-oxononanoate + CoA + CO2 (R03210, EC 2.3.1.47). Catalysed by 8-amino-7-oxononanoate synthase: BacF7301_18325, BacF7301_22055.
(3) 8-Amino-7-oxononanoate => 7,8-Diaminononanoate. S-Adenosyl-L-methionine + 8-Amino-7-oxononanoate <=> S-Adenosyl-4-methylthio-2-oxobutanoate + 7,8-Diaminononanoate (R03231, EC 2.6.1.62). Catalysed by adenosylmethionine---8-amino-7-oxononanoate aminotransferase: BacF7301_22050.
(4) 7,8-Diaminononanoate => Dethiobiotin. ATP + 7,8-Diaminononanoate + CO2 <=> ADP + Orthophosphate + Dethiobiotin (R03182, EC 6.3.3.3). Catalysed by dethiobiotin synthetase: bioD (BacF7301_22070).
(5) Dethiobiotin => Biotin. Dethiobiotin + Sulfur donor + 2 S-Adenosyl-L-methionine + 2 e- + 2 H+ <=> Biotin + 2 L-Methionine + 2 5'-Deoxyadenosine (R01078, EC 2.8.1.6). Catalysed by biotin synthase: hydE (BacF7301_24090).

[Adenine ribonucleotide biosynthesis, IMP => ADP,ATP (module M00049, complete in this genome)]
(1) IMP => N6-(1,2-Dicarboxyethyl)-AMP. GTP + IMP + L-Aspartate <=> GDP + Orthophosphate + N6-(1,2-Dicarboxyethyl)-AMP (R01135, EC 6.3.4.4). Catalysed by adenylosuccinate synthase: BacF7301_24130.
(2) N6-(1,2-Dicarboxyethyl)-AMP => AMP. N6-(1,2-Dicarboxyethyl)-AMP <=> Fumarate + AMP (R01083, EC 4.3.2.2). Catalysed by adenylosuccinate lyase: purB (BacF7301_08620).
(3) AMP => ADP. ATP + AMP <=> 2 ADP (R00127, EC 2.7.4.3). Catalysed by adenylate kinase: BacF7301_11760.
(4) ADP => ATP. ATP + NDP <=> ADP + Nucleoside triphosphate (R00331, EC 2.7.4.6). Catalysed by nucleoside-diphosphate kinase: ndk.

[C1-unit interconversion, prokaryotes (module M00140, complete in this genome)]
(1) Tetrahydrofolate => 5,10-Methylenetetrahydrofolate. 5,10-Methylenetetrahydrofolate + Glycine + H2O <=> Tetrahydrofolate + L-Serine (R00945, EC 2.1.2.1). Catalysed by glycine hydroxymethyltransferase: BacF7301_19115.
(2) 5,10-Methylenetetrahydrofolate <=> 5,10-Methenyltetrahydrofolate. 5,10-Methylenetetrahydrofolate + NADP+ <=> 5,10-Methenyltetrahydrofolate + NADPH (R01220, EC 1.5.1.5). Catalysed by methylenetetrahydrofolate dehydrogenase (NADP+) / methenyltetrahydrofolate cyclohydrolase: folD (BacF7301_23030).
(3) 5,10-Methenyltetrahydrofolate <=> 10-Formyltetrahydrofolate. 5,10-Methenyltetrahydrofolate + H2O <=> 10-Formyltetrahydrofolate + H+ (R01655, EC 3.5.4.9). Catalysed by methylenetetrahydrofolate dehydrogenase (NADP+) / methenyltetrahydrofolate cyclohydrolase: folD; methenyltetrahydrofolate cyclohydrolase: BacF7301_02080.
(4) 10-Formyltetrahydrofolate => Tetrahydrofolate. Tetrahydrofolate + Formate + ATP <=> ADP + Orthophosphate + 10-Formyltetrahydrofolate (R00943, EC 6.3.4.3). Catalysed by formate--tetrahydrofolate ligase: BacF7301_19120.

[Lipoic acid biosynthesis, plants and bacteria, octanoyl-ACP => dihydrolipoyl-E2/H (module M00881, complete in this genome)]
(1) Octanoyl-[acp] => [Lipoyl-carrier protein E2]-N6-octanoyl-L-lysine. Octanoyl-[acp] + Lipoyl-carrier protein E2 <=> [Lipoyl-carrier protein E2]-N6-octanoyl-L-lysine + Acyl-carrier protein (R12427, EC 2.3.1.181). Catalysed by lipoyl(octanoyl) transferase: lipB (BacF7301_17085).
(2) [Lipoyl-carrier protein E2]-N6-octanoyl-L-lysine => Enzyme N6-(dihydrolipoyl)lysine. [Lipoyl-carrier protein E2]-N6-octanoyl-L-lysine + [Fe-S] cluster scaffold protein carrying a [4Fe-4S]2+ cluster + 2 S-Adenosyl-L-methionine + 2 Reduced [2Fe-2S] ferredoxin + 8 H+ <=> Enzyme N6-(dihydrolipoyl)lysine + [Fe-S] cluster scaffold protein + 2 Hydrogen sulfide + 4 Fe2+ + 2 L-Methionine + 2 5'-Deoxyadenosine + 2 Oxidized [2Fe-2S] ferredoxin (R12423, EC 2.8.1.8). Catalysed by lipoyl synthase: lipA (BacF7301_10785).
(3) From the substrate of step 1: Octanoyl-[acp] => [Glycine cleavage system H]-N6-octanoyl-L-lysine. Octanoyl-[acp] + Glycine cleavage system H <=> [Glycine cleavage system H]-N6-octanoyl-L-lysine + Acyl-carrier protein (R12428, EC 2.3.1.181). Catalysed by lipoyl(octanoyl) transferase: lipB.
(4) [Glycine cleavage system H]-N6-octanoyl-L-lysine => Dihydrolipoylprotein. [Glycine cleavage system H]-N6-octanoyl-L-lysine + [Fe-S] cluster scaffold protein carrying a [4Fe-4S]2+ cluster + 2 S-Adenosyl-L-methionine + 2 Reduced [2Fe-2S] ferredoxin + 8 H+ <=> Dihydrolipoylprotein + [Fe-S] cluster scaffold protein + 2 Hydrogen sulfide + 4 Fe2+ + 2 L-Methionine + 2 5'-Deoxyadenosine + 2 Oxidized [2Fe-2S] ferredoxin (R12424, EC 2.8.1.8). Catalysed by lipoyl synthase: lipA.

[Pimeloyl-ACP biosynthesis, BioC-BioH pathway, malonyl-ACP => pimeloyl-ACP (module M00572, partly present)]
(1) Malonyl-[acyl-carrier protein] => Malonyl-[acp] methyl ester. S-Adenosyl-L-methionine + Malonyl-[acyl-carrier protein] <=> S-Adenosyl-L-homocysteine + Malonyl-[acp] methyl ester (R09543, EC 2.1.1.197). Catalysed by malonyl-CoA O-methyltransferase: bioC (BacF7301_22065).
(2) Malonyl-[acp] methyl ester => 3-Ketoglutaryl-[acp] methyl ester. Malonyl-[acp] methyl ester + Malonyl-[acyl-carrier protein] <=> 3-Ketoglutaryl-[acp] methyl ester + CO2 + Acyl-carrier protein (R10115, EC 2.3.1.179, 2.3.1.41). Catalysed by 3-oxoacyl-[acyl-carrier-protein] synthase I: BacF7301_09505, BacF7301_09545; 3-oxoacyl-[acyl-carrier-protein] synthase II: fabF (BacF7301_06195).
(3) 3-Ketoglutaryl-[acp] methyl ester => 3-Hydroxyglutaryl-[acp] methyl ester. 3-Ketoglutaryl-[acp] methyl ester + NADPH + H+ <=> 3-Hydroxyglutaryl-[acp] methyl ester + NADP+ (R10116, EC 1.1.1.100). Catalysed by 3-oxoacyl-[acyl-carrier protein] reductase: fabG (BacF7301_07580), fabG (BacF7301_09550).
(4) 3-Hydroxyglutaryl-[acp] methyl ester => Enoylglutaryl-[acp] methyl ester. Reaction R10117. No gene is listed for this step.
(5) Enoylglutaryl-[acp] methyl ester => Glutaryl-[acp] methyl ester. Enoylglutaryl-[acp] methyl ester + NADPH + H+ <=> Glutaryl-[acp] methyl ester + NADP+ (R10118, EC 1.3.1.10). Catalysed by enoyl-[acyl-carrier protein] reductase I: BacF7301_10765.
(6) Glutaryl-[acp] methyl ester => 3-Ketopimeloyl-[acp] methyl ester. Glutaryl-[acp] methyl ester + Malonyl-[acyl-carrier protein] <=> 3-Ketopimeloyl-[acp] methyl ester + CO2 + Acyl-carrier protein (R10119, EC 2.3.1.179, 2.3.1.41). Catalysed by 3-oxoacyl-[acyl-carrier-protein] synthase I: BacF7301_09505, BacF7301_09545; 3-oxoacyl-[acyl-carrier-protein] synthase II: fabF.
(7) 3-Ketopimeloyl-[acp] methyl ester => 3-Hydroxypimeloyl-[acp] methyl ester. 3-Ketopimeloyl-[acp] methyl ester + NADPH + H+ <=> 3-Hydroxypimeloyl-[acp] methyl ester + NADP+ (R10120, EC 1.1.1.100). Catalysed by 3-oxoacyl-[acyl-carrier protein] reductase: fabG.
(8) 3-Hydroxypimeloyl-[acp] methyl ester => Enoylpimeloyl-[acp] methyl ester. Reaction R10121. No gene is listed for this step.
(9) Enoylpimeloyl-[acp] methyl ester => Pimeloyl-[acyl-carrier protein] methyl ester. Enoylpimeloyl-[acp] methyl ester + NADPH + H+ <=> Pimeloyl-[acyl-carrier protein] methyl ester + NADP+ (R10122, EC 1.3.1.10). Catalysed by enoyl-[acyl-carrier protein] reductase I: BacF7301_10765.
(10) Pimeloyl-[acyl-carrier protein] methyl ester => Pimeloyl-[acyl-carrier protein]. Pimeloyl-[acyl-carrier protein] methyl ester + H2O <=> Pimeloyl-[acyl-carrier protein] + Methanol (R09725, EC 3.1.1.85). Catalysed by pimeloyl-[acyl-carrier protein] methyl ester esterase: BacF7301_22060.

[Thiamine biosynthesis, prokaryotes, AIR (+ DXP/tyrosine) => TMP/TPP (module M00127, partly present)]
(1) Sulfur-carrier protein => Adenylyl-[sulfur-carrier protein]. Reaction R07459. No gene is listed for this step.
(2) Adenylyl-[sulfur-carrier protein] => Thiocarboxy-[sulfur-carrier protein]. Reaction R07461. No gene is listed for this step.
(3) New starting compound: L-Tyrosine => Iminoglycine. L-Tyrosine + S-Adenosyl-L-methionine + Reduced acceptor <=> Iminoglycine + 4-Cresol + 5'-Deoxyadenosine + L-Methionine + Acceptor (R10246, EC 4.1.99.19). Catalysed by 2-iminoacetate synthase: thiH (BacF7301_19625), hydG (BacF7301_24095).
(4) 1-Deoxy-D-xylulose 5-phosphate + Iminoglycine + Thiocarboxy-[sulfur-carrier protein] => 2-[(2R,5Z)-2-Carboxy-4-methylthiazol-5(2H)-ylidene]ethyl phosphate. 1-Deoxy-D-xylulose 5-phosphate + Iminoglycine + Thiocarboxy-[sulfur-carrier protein] <=> 2-[(2R,5Z)-2-Carboxy-4-methylthiazol-5(2H)-ylidene]ethyl phosphate + Sulfur-carrier protein + 2 H2O (R10247, EC 2.8.1.10). Catalysed by thiazole synthase: BacF7301_19615.
(5) 2-[(2R,5Z)-2-Carboxy-4-methylthiazol-5(2H)-ylidene]ethyl phosphate => 2-(2-Carboxy-4-methylthiazol-5-yl)ethyl phosphate. Reaction R09977. No gene is listed for this step.
(6) New starting compound: Aminoimidazole ribotide => 4-Amino-2-methyl-5-(phosphooxymethyl)pyrimidine. Aminoimidazole ribotide + S-Adenosyl-L-methionine <=> 4-Amino-2-methyl-5-(phosphooxymethyl)pyrimidine + 5'-Deoxyadenosine + L-Methionine + Formate + CO (R03472, EC 4.1.99.17). Catalysed by phosphomethylpyrimidine synthase: thiC (BacF7301_19620).
(7) 4-Amino-2-methyl-5-(phosphooxymethyl)pyrimidine => 4-Amino-5-hydroxymethyl-2-methylpyrimidine diphosphate. ATP + 4-Amino-2-methyl-5-(phosphooxymethyl)pyrimidine <=> ADP + 4-Amino-5-hydroxymethyl-2-methylpyrimidine diphosphate (R04509, EC 2.7.4.7). Catalysed by hydroxymethylpyrimidine/phosphomethylpyrimidine kinase: thiD (BacF7301_18630).
(8) 4-Amino-5-hydroxymethyl-2-methylpyrimidine diphosphate + 2-(2-Carboxy-4-methylthiazol-5-yl)ethyl phosphate => Thiamin monophosphate. 4-Amino-5-hydroxymethyl-2-methylpyrimidine diphosphate + 2-(2-Carboxy-4-methylthiazol-5-yl)ethyl phosphate <=> Thiamin monophosphate + Diphosphate + CO2 (R10712, EC 2.5.1.3). Catalysed by thiamine-phosphate pyrophosphorylase: BacF7301_19610, BacF7301_19635.
(9) Thiamin monophosphate => Thiamin diphosphate. ATP + Thiamin monophosphate <=> ADP + Thiamin diphosphate (R00617, EC 2.7.4.16). Catalysed by thiamine-monophosphate kinase: thiL (BacF7301_24315).

[Menaquinone biosynthesis, chorismate (+ polyprenyl-PP) => menaquinol (module M00116, partly present)]
(1) Chorismate <=> Isochorismate. Reaction R01717. No gene is listed for this step.
(2) Isochorismate => 2-Succinyl-5-enolpyruvyl-6-hydroxy-3-cyclohexene-1-carboxylate. Isochorismate + 2-Oxoglutarate <=> 2-Succinyl-5-enolpyruvyl-6-hydroxy-3-cyclohexene-1-carboxylate + CO2 (R08165, EC 2.2.1.9). Catalysed by 2-succinyl-5-enolpyruvyl-6-hydroxy-3-cyclohexene-1-carboxylate synthase: menD (BacF7301_14145).
(3) 2-Succinyl-5-enolpyruvyl-6-hydroxy-3-cyclohexene-1-carboxylate => (1R,6R)-6-Hydroxy-2-succinylcyclohexa-2,4-diene-1-carboxylate. Reaction R08166. No gene is listed for this step.
(4) (1R,6R)-6-Hydroxy-2-succinylcyclohexa-2,4-diene-1-carboxylate => 2-Succinylbenzoate. Reaction R04031. No gene is listed for this step.
(5) 2-Succinylbenzoate => 2-Succinylbenzoyl-CoA. ATP + 2-Succinylbenzoate + CoA <=> AMP + Diphosphate + 2-Succinylbenzoyl-CoA (R04030, EC 6.2.1.26). Catalysed by o-succinylbenzoate---CoA ligase: BacF7301_14160.
(6) 2-Succinylbenzoyl-CoA => 1,4-Dihydroxy-2-naphthoyl-CoA. 2-Succinylbenzoyl-CoA <=> 1,4-Dihydroxy-2-naphthoyl-CoA + H2O (R07263, EC 4.1.3.36). Catalysed by naphthoate synthase: menB (BacF7301_14150).
(7) 1,4-Dihydroxy-2-naphthoyl-CoA => 1,4-Dihydroxy-2-naphthoate. Reaction R07262. No gene is listed for this step.
(8) 1,4-Dihydroxy-2-naphthoate + all-trans-Polyprenyl diphosphate => Demethylmenaquinol. all-trans-Polyprenyl diphosphate + 1,4-Dihydroxy-2-naphthoate <=> Demethylmenaquinol + Diphosphate + CO2 (R10757, EC 2.5.1.74). Catalysed by 1,4-dihydroxy-2-naphthoate polyprenyltransferase: BacF7301_25150.
(9) Demethylmenaquinol => Menaquinol. Demethylmenaquinol + S-Adenosyl-L-methionine <=> Menaquinol + S-Adenosyl-L-homocysteine (R09736, EC 2.1.1.163). Catalysed by demethylmenaquinone methyltransferase / 2-methoxy-6-polyprenyl-1,4-benzoquinol methylase: ubiE (BacF7301_10900).

[Pyridoxal phosphate biosynthesis, erythrose-4P => pyridoxal-P (module M00124, partly present)]
(1) D-Erythrose 4-phosphate <=> 4-Phospho-D-erythronate. Reaction R01825. No gene is listed for this step.
(2) 4-Phospho-D-erythronate <=> 2-Oxo-3-hydroxy-4-phosphobutanoate. 4-Phospho-D-erythronate + NAD+ <=> 2-Oxo-3-hydroxy-4-phosphobutanoate + NADH + H+ (R04210, EC 1.1.1.290). Catalysed by erythronate-4-phosphate dehydrogenase: pdxB (BacF7301_06210).
(3) 2-Oxo-3-hydroxy-4-phosphobutanoate <=> O-Phospho-4-hydroxy-L-threonine. O-Phospho-4-hydroxy-L-threonine + 2-Oxoglutarate <=> 2-Oxo-3-hydroxy-4-phosphobutanoate + L-Glutamate (R05085, EC 2.6.1.52). Catalysed by phosphoserine aminotransferase: serC (BacF7301_17000).
(4) O-Phospho-4-hydroxy-L-threonine => 2-Amino-3-oxo-4-phosphonooxybutyrate. Reaction R05681. No gene is listed for this step.
(5) 2-Amino-3-oxo-4-phosphonooxybutyrate => 3-Amino-2-oxopropyl phosphate. Reaction R07406. No gene is listed for this step.
(6) 3-Amino-2-oxopropyl phosphate => Pyridoxine phosphate. 3-Amino-2-oxopropyl phosphate + 1-Deoxy-D-xylulose 5-phosphate <=> Pyridoxine phosphate + Orthophosphate + 2 H2O (R05838, EC 2.6.99.2). Catalysed by pyridoxine 5-phosphate synthase: BacF7301_09290.
(7) Pyridoxine phosphate => Pyridoxal phosphate. Pyridoxine phosphate + Oxygen <=> Hydrogen peroxide + Pyridoxal phosphate (R00278, EC 1.4.3.5). Catalysed by pyridoxamine 5'-phosphate oxidase: pdxH (BacF7301_22895).

[Further reactions]
- Hydrogenobyrinate a,c diamide => Cob(II)yrinate a,c diamide. Hydrogenobyrinate a,c diamide + Cobalt ion + ATP + H2O <=> Cob(II)yrinate a,c diamide + Orthophosphate + ADP + H+ (R05227, EC 6.6.1.2). Catalysed by cobaltochelatase CobN: BacF7301_20780.
- L-Glutamate => L-Glutamyl-tRNA(Glu). tRNA(Glu) + L-Glutamate + ATP <=> L-Glutamyl-tRNA(Glu) + Diphosphate + AMP (R05578, EC 6.1.1.17). Catalysed by glutamyl-tRNA synthetase: BacF7301_02395.
- Hydroxymethylbilane => Uroporphyrinogen III. Hydroxymethylbilane <=> Uroporphyrinogen III + H2O (R03165, EC 4.2.1.75). Catalysed by uroporphyrinogen-III synthase: BacF7301_05225.
- Uroporphyrinogen III => Coproporphyrinogen III. Uroporphyrinogen III <=> Coproporphyrinogen III + 4 CO2 (R03197, EC 4.1.1.37). Catalysed by uroporphyrinogen decarboxylase: BacF7301_15485.
- Coproporphyrinogen III => Protoporphyrinogen IX. Coproporphyrinogen III + 2 S-Adenosyl-L-methionine <=> Protoporphyrinogen IX + 2 CO2 + 2 L-Methionine + 2 5'-Deoxyadenosine (R06895, EC 1.3.98.3). Catalysed by oxygen-independent coproporphyrinogen III oxidase: BacF7301_21675.
- 2-Methoxy-6-all-trans-polyprenyl-1,4-benzoquinol => 5-Methoxy-2-methyl-3-(all-trans-polyprenyl)benzene-1,4-diol. S-Adenosyl-L-methionine + 2-Methoxy-6-all-trans-polyprenyl-1,4-benzoquinol <=> S-Adenosyl-L-homocysteine + 5-Methoxy-2-methyl-3-(all-trans-polyprenyl)benzene-1,4-diol (R09737, EC 2.1.1.201). Catalysed by demethylmenaquinone methyltransferase / 2-methoxy-6-polyprenyl-1,4-benzoquinol methylase: ubiE.
- Cob(II)yrinate a,c diamide => Adenosyl cobyrinate a,c diamide. 2 ATP + 2 Cob(II)yrinate a,c diamide + [Reduced NADPH---hemoprotein reductase] <=> 2 Triphosphate + 2 Adenosyl cobyrinate a,c diamide + [Oxidized NADPH---hemoprotein reductase] (R12184, EC 2.5.1.17). Catalysed by cob(I)alamin adenosyltransferase: BacF7301_02505.
- D-Fructose 6-phosphate => D-Mannose 6-phosphate. D-Mannose 6-phosphate <=> D-Fructose 6-phosphate (R00772, EC 5.3.1.8). Catalysed by mannose-6-phosphate isomerase: BacF7301_15630.
- UDP-glucose => UDP-glucuronate. UDP-glucose + H2O + 2 NAD+ <=> UDP-glucuronate + 2 NADH + 2 H+ (R00286, EC 1.1.1.22). Catalysed by UDPglucose 6-dehydrogenase: BacF7301_18445, BacF7301_20010, BacF7301_21375.
- beta-D-Glucuronoside => D-Glucuronate. H2O + beta-D-Glucuronoside <=> D-Glucuronate + Alcohol (R01478, EC 3.2.1.31). Catalysed by beta-glucuronidase: BacF7301_03205.
- Thiamin monophosphate => Thiamine. Thiamin monophosphate + H2O <=> Thiamine + Orthophosphate (R02135, EC 3.1.3.1). Catalysed by alkaline phosphatase: BacF7301_08020, BacF7301_09435.
- Thiamine => Thiamin diphosphate. ATP + Thiamine <=> AMP + Thiamin diphosphate (R00619, EC 2.7.6.2). Catalysed by thiamine pyrophosphokinase: BacF7301_01025.
- 8-Amino-7-(carboxyamino)nonanoate => Dethiobiotin. 8-Amino-7-(carboxyamino)nonanoate + ATP <=> Dethiobiotin + ADP + Orthophosphate (R12934, EC 6.3.3.3). Catalysed by dethiobiotin synthetase: bioD.
- Chorismate => 4-Amino-4-deoxychorismate. Chorismate + L-Glutamine <=> 4-Amino-4-deoxychorismate + L-Glutamate (R01716, EC 2.6.1.85). Catalysed by para-aminobenzoate synthetase component I: BacF7301_18785.
- 4-Amino-4-deoxychorismate => 4-Aminobenzoate. 4-Amino-4-deoxychorismate <=> 4-Aminobenzoate + Pyruvate (R05553, EC 4.1.3.38). Catalysed by 4-amino-4-deoxychorismate lyase: BacF7301_18780.
- GTP => 7,8-Dihydroneopterin 3'-triphosphate. GTP + H2O <=> 7,8-Dihydroneopterin 3'-triphosphate + Formate (R00424, EC 3.5.4.16). Catalysed by GTP cyclohydrolase IA: folE.
- 7,8-Dihydroneopterin 3'-triphosphate => 6-Pyruvoyltetrahydropterin. 7,8-Dihydroneopterin 3'-triphosphate <=> 6-Pyruvoyltetrahydropterin + Triphosphate (R04286, EC 4.2.3.12). Catalysed by 6-pyruvoyltetrahydropterin/6-carboxytetrahydropterin synthase: BacF7301_11975.
- 4-Methyl-5-(2-phosphooxyethyl)thiazole + 4-Amino-5-hydroxymethyl-2-methylpyrimidine diphosphate => Thiamin monophosphate. 4-Amino-5-hydroxymethyl-2-methylpyrimidine diphosphate + 4-Methyl-5-(2-phosphooxyethyl)thiazole <=> Diphosphate + Thiamin monophosphate (R03223, EC 2.5.1.3). Catalysed by thiamine-phosphate pyrophosphorylase: BacF7301_19610, BacF7301_19635.
- NAD+ => NADP+. ATP + NAD+ <=> ADP + NADP+ (R00104, EC 2.7.1.23). Catalysed by NAD+ kinase: BacF7301_09280.
- 6-Hydroxymethyl-7,8-dihydropterin diphosphate => N-[(7,8-Dihydropterin-6-yl)methyl]-4-(beta-D-ribofuranosyl)aniline 5'-phosphate. 6-Hydroxymethyl-7,8-dihydropterin diphosphate + 4-(beta-D-Ribofuranosyl)aniline 5'-phosphate <=> N-[(7,8-Dihydropterin-6-yl)methyl]-4-(beta-D-ribofuranosyl)aniline 5'-phosphate + Diphosphate (R10339, EC 2.5.1.105). Catalysed by 7,8-dihydropterin-6-yl-methyl-4-(beta-D-ribofuranosyl)aminobenzene 5'-phosphate synthase: BacF7301_21770.
- Dihydrofolate <=> Folate. Dihydrofolate + NAD+ <=> Folate + NADH + H+ (R02235, EC 1.5.1.3). Catalysed by dihydrofolate reductase: BacF7301_25265.
- Folate => Tetrahydrofolate. Tetrahydrofolate + 2 NAD+ <=> Folate + 2 NADH + 2 H+ (R00937, EC 1.5.1.3). Catalysed by dihydrofolate reductase: BacF7301_25265.
- Tetrahydrofolate <=> THF-L-glutamate. ATP + Tetrahydrofolate + L-Glutamate <=> ADP + Orthophosphate + THF-L-glutamate (R00942, EC 6.3.2.17). Catalysed by dihydrofolate synthase / folylpolyglutamate synthase: BacF7301_21300.
- Folate => Tetrahydrofolate. Tetrahydrofolate + 2 NADP+ <=> Folate + 2 NADPH + 2 H+ (R00940, EC 1.5.1.3). Catalysed by dihydrofolate reductase: BacF7301_25265.
- Dihydrofolate <=> Folate. Dihydrofolate + NADP+ <=> Folate + NADPH + H+ (R02236, EC 1.5.1.3). Catalysed by dihydrofolate reductase: BacF7301_25265.
- UDP-glucuronate <=> UDP-D-galacturonate (R01385, EC 5.1.3.6). Catalysed by UDP-glucuronate 4-epimerase: BacF7301_21380.
- 4-Amino-5-hydroxymethyl-2-methylpyrimidine => 4-Amino-2-methyl-5-(phosphooxymethyl)pyrimidine. ATP + 4-Amino-5-hydroxymethyl-2-methylpyrimidine <=> ADP + 4-Amino-2-methyl-5-(phosphooxymethyl)pyrimidine (R03471, EC 2.7.1.49). Catalysed by hydroxymethylpyrimidine/phosphomethylpyrimidine kinase: thiD.
- Enzyme N6-(dihydrolipoyl)lysine <=> Enzyme N6-(lipoyl)lysine. Enzyme N6-(dihydrolipoyl)lysine + NAD+ <=> Enzyme N6-(lipoyl)lysine + NADH + H+ (R07618, EC 1.8.1.4). Catalysed by dihydrolipoyl dehydrogenase: lpdA (BacF7301_05025), lpdA (BacF7301_15230).
- Pyridoxal <=> Pyridoxal phosphate. ATP + Pyridoxal <=> ADP + Pyridoxal phosphate (R00174, EC 2.7.1.35). Catalysed by pyridoxine kinase: BacF7301_12000.
- L-Methionine => S-Adenosyl-L-methionine. Orthophosphate + Diphosphate + S-Adenosyl-L-methionine <=> ATP + L-Methionine + H2O (R00177, EC 2.5.1.6). Catalysed by S-adenosylmethionine synthetase: BacF7301_05200.
- Nicotinate => Nicotinate D-ribonucleotide. Nicotinate D-ribonucleotide + Diphosphate + ADP + Orthophosphate <=> Nicotinate + 5-Phospho-alpha-D-ribose 1-diphosphate + ATP + H2O + H+ (R01724, EC 6.3.4.21). Catalysed by nicotinate phosphoribosyltransferase: pncB (BacF7301_24680).
- Cob(I)alamin => Cobamide coenzyme. ATP + Cob(I)alamin <=> Triphosphate + Cobamide coenzyme (R01492, EC 2.5.1.17). Catalysed by cob(I)alamin adenosyltransferase: BacF7301_02505.
- Pyridoxine <=> Pyridoxine phosphate. ATP + Pyridoxine <=> ADP + Pyridoxine phosphate (R01909, EC 2.7.1.35). Catalysed by pyridoxine kinase: BacF7301_12000.
- L-Cysteine => [Enzyme]-S-sulfanylcysteine. [Enzyme]-cysteine + L-Cysteine <=> [Enzyme]-S-sulfanylcysteine + L-Alanine (R07460, EC 2.8.1.7). Catalysed by cysteine desulfurase: BacF7301_12670.
- Octanoic acid => [Lipoyl-carrier protein E2]-N6-octanoyl-L-lysine. ATP + Octanoic acid + Lipoyl-carrier protein E2 <=> [Lipoyl-carrier protein E2]-N6-octanoyl-L-lysine + AMP + Diphosphate (R12429, EC 6.3.1.20). Catalysed by lipoate---protein ligase: BacF7301_15235.
- 7,8-Dihydrobiopterin => Tetrahydrobiopterin. Tetrahydrobiopterin + NADP+ <=> 7,8-Dihydrobiopterin + NADPH + H+ (R11765, EC 1.5.1.3). Catalysed by dihydrofolate reductase: BacF7301_25265.
- THF-polyglutamate <=> THF-polyglutamate. ATP + THF-polyglutamate(n) + L-Glutamate <=> ADP + Orthophosphate + THF-polyglutamate(n+1) (R04241, EC 6.3.2.17). Catalysed by dihydrofolate synthase / folylpolyglutamate synthase: BacF7301_21300.

[Modules complete in this genome]
- Riboflavin biosynthesis, plants and bacteria, GTP => riboflavin/FMN/FAD (M00125)
- Tetrahydrofolate biosynthesis, GTP => THF (M00126)
- Adenine ribonucleotide biosynthesis, IMP => ADP,ATP (M00049)
- De novo pyrimidine biosynthesis, glutamine (+ PRPP) => UMP (M00051)
- Pyrimidine ribonucleotide biosynthesis, UMP => UDP/UTP,CDP/CTP (M00052)
- C1-unit interconversion, prokaryotes (M00140)
- NAD biosynthesis, aspartate => quinolinate => NAD (M00115)
- Pantothenate biosynthesis, valine/L-aspartate => pantothenate (M00119)
- Coenzyme A biosynthesis, pantothenate => CoA (M00120)
- Biotin biosynthesis, pimeloyl-ACP/CoA => biotin (M00123)
- Lipoic acid biosynthesis, plants and bacteria, octanoyl-ACP => dihydrolipoyl-E2/H (M00881)
